A KEGG organism pathway
Organism: Salmonella enterica subsp. enterica serovar Bovismorbificans (Prokaryotes > Bacteria > Enterobacteria > Salmonella) (part 10 of 10)
Genes are placed on KEGG's reference pathway by orthology. The organism may not use every step.

## Further reactions
* Propane-1,2-diol <=> Propanal. Propane-1,2-diol <=> Propanal + H2O (R02376, EC 4.2.1.28). Catalysed by propanediol dehydratase large subunit: pduC (BN855_21250); propanediol dehydratase medium subunit: BN855_21260; propanediol dehydratase small subunit: BN855_21270.
* Propane-1-ol <=> Propanal. Propane-1-ol + NAD+ <=> Propanal + NADH + H+ (R02377, EC 1.1.1.202). Catalysed by 1-propanol dehydrogenase: pduQ (BN855_21370).
* L-Rhamnose <=> L-Rhamnulose (R02437, EC 5.3.1.14). Catalysed by L-rhamnose isomerase: rhaA (BN855_41170).
* L-Rhamnulose <=> L-Rhamnulose 1-phosphate. ATP + L-Rhamnulose <=> ADP + L-Rhamnulose 1-phosphate (R03014, EC 2.7.1.5). Catalysed by rhamnulokinase: rhaB.
* L-Rhamnulose 1-phosphate <=> Glycerone phosphate. L-Rhamnulose 1-phosphate <=> Glycerone phosphate + (S)-Lactaldehyde (R02263, EC 4.1.2.19). Catalysed by rhamnulose-1-phosphate aldolase: rhaD.
* L-Rhamnonate <=> 2-Dehydro-3-deoxy-L-rhamnonate. L-Rhamnonate <=> 2-Dehydro-3-deoxy-L-rhamnonate + H2O (R03774, EC 4.2.1.90). Catalysed by L-rhamnonate dehydratase: BN855_23720.
* 2-Dehydro-3-deoxy-L-rhamnonate <=> (S)-Lactaldehyde. 2-Dehydro-3-deoxy-L-rhamnonate <=> (S)-Lactaldehyde + Pyruvate (R02261, EC 4.1.2.53). Catalysed by 2-dehydro-3-deoxy-L-rhamnonate aldolase: BN855_23700.
* Deoxycytidine <=> Deoxyuridine. Deoxycytidine + H2O <=> Deoxyuridine + Ammonia (R02485, EC 3.5.4.5). Catalysed by cytidine deaminase: BN855_22720.
* Deoxyuridine <=> dUMP. ATP + Deoxyuridine <=> ADP + dUMP (R02099, EC 2.7.1.21). Catalysed by thymidine kinase: tdk.
* Deoxyuridine <=> dUMP. dUMP + H2O <=> Deoxyuridine + Orthophosphate (R02102, EC 3.1.3.5, 3.1.3.89, 3.1.3.-). Catalysed by 5'-nucleotidase: BN855_6670; 5'/3'-nucleotidase: surE; 5'-deoxynucleotidase: yfbR; pyrimidine 5'-nucleotidase: yjjG; 5'-nucleotidase / UDP-sugar diphosphatase: BN855_4940.
* Deoxyuridine <=> Uracil. Deoxyuridine + Orthophosphate <=> Uracil + 2-Deoxy-D-ribose 1-phosphate (R02484, EC 2.4.2.3, 2.4.2.4, 2.4.2.1). Catalysed by uridine phosphorylase: udp; thymidine phosphorylase: BN855_46390; purine-nucleoside phosphorylase: xapA; purine-nucleoside phosphorylase: deoD.
* (R)-Lactaldehyde <=> Methylglyoxal. (R)-Lactaldehyde + NAD+ <=> Methylglyoxal + NADH + H+ (R02527, EC 1.1.1.79). Catalysed by glyoxylate/hydroxypyruvate reductase: BN855_10930.
* (R)-S-Lactoylglutathione <=> Methylglyoxal. (R)-S-Lactoylglutathione <=> Glutathione + Methylglyoxal (R02530, EC 4.4.1.5). Catalysed by lactoylglutathione lyase: gloA (BN855_14720).
* Mannitol <=> D-Mannitol 1-phosphate. Protein N(pi)-phospho-L-histidine + Mannitol <=> Protein histidine + D-Mannitol 1-phosphate (R02704, EC 2.7.1.197). Catalysed by mannitol PTS system EIICBA or EIICB component: BN855_37770.
* beta-D-Fructose 6-phosphate <=> alpha-D-Glucose 6-phosphate. alpha-D-Glucose 6-phosphate <=> beta-D-Fructose 6-phosphate (R02740, EC 5.3.1.9). Catalysed by glucose-6-phosphate isomerase: pgi.
* 2-Deoxy-D-ribose 1-phosphate <=> 2-Deoxy-D-ribose 5-phosphate (R02749, EC 5.4.2.7). Catalysed by phosphopentomutase: deoB.
* 2-Deoxy-D-ribose 5-phosphate <=> D-Glyceraldehyde 3-phosphate. 2-Deoxy-D-ribose 5-phosphate <=> D-Glyceraldehyde 3-phosphate + Acetaldehyde (R01066, EC 4.1.2.4). Catalysed by deoxyribose-phosphate aldolase: deoC (BN855_46380).
* 2-Deoxy-D-ribose 5-phosphate <=> Deoxyribose. 2-Deoxy-D-ribose 5-phosphate + ADP <=> Deoxyribose + ATP (R02750, EC 2.7.1.15, 2.7.1.229). Catalysed by ribokinase: BN855_39730; deoxyribokinase: rbsK (BN855_38850).
* 3-Oxoacyl-[acyl-carrier protein] <=> (3R)-3-Hydroxyacyl-[acyl-carrier protein]. (3R)-3-Hydroxyacyl-[acyl-carrier protein] + NADP+ <=> 3-Oxoacyl-[acyl-carrier protein] + NADPH + H+ (R02767, EC 1.1.1.100). Catalysed by 3-oxoacyl-[acyl-carrier protein] reductase: fabG.
* (3R)-3-Hydroxyacyl-[acyl-carrier protein] <=> trans-2,3-Dehydroacyl-[acyl-carrier protein]. (3R)-3-Hydroxyacyl-[acyl-carrier protein] <=> trans-2,3-Dehydroacyl-[acyl-carrier protein] + H2O (R10208, EC 4.2.1.59). Catalysed by 3-hydroxyacyl-[acyl-carrier protein] dehydratase / trans-2-decenoyl-[acyl-carrier protein] isomerase: fabA; 3-hydroxyacyl-[acyl-carrier-protein] dehydratase: fabZ.
* UDP-N-acetylmuramoyl-L-alanine <=> UDP-N-acetylmuramoyl-L-alanyl-D-glutamate. ATP + UDP-N-acetylmuramoyl-L-alanine + D-Glutamate <=> ADP + Orthophosphate + UDP-N-acetylmuramoyl-L-alanyl-D-glutamate (R02783, EC 6.3.2.9). Catalysed by UDP-N-acetylmuramoylalanine--D-glutamate ligase: murD (BN855_1320).
* UDP-N-acetylmuramoyl-L-alanyl-gamma-D-glutamyl-L-lysine <=> UDPMurNAc(oyl-L-Ala-D-gamma-Glu-L-Lys-D-Ala-D-Ala). ATP + UDP-N-acetylmuramoyl-L-alanyl-gamma-D-glutamyl-L-lysine + D-Alanyl-D-alanine <=> ADP + Orthophosphate + UDPMurNAc(oyl-L-Ala-D-gamma-Glu-L-Lys-D-Ala-D-Ala) (R04573, EC 6.3.2.10). Catalysed by UDP-N-acetylmuramoyl-tripeptide--D-alanyl-D-alanine ligase: murF.
* UDPMurNAc(oyl-L-Ala-D-gamma-Glu-L-Lys-D-Ala-D-Ala) <=> MurAc(oyl-L-Ala-D-gamma-Glu-L-Lys-D-Ala-D-Ala)-diphospho-undecaprenol. UDPMurNAc(oyl-L-Ala-D-gamma-Glu-L-Lys-D-Ala-D-Ala) + di-trans,poly-cis-Undecaprenyl phosphate <=> UMP + MurAc(oyl-L-Ala-D-gamma-Glu-L-Lys-D-Ala-D-Ala)-diphospho-undecaprenol (R05629, EC 2.7.8.13). Catalysed by phospho-N-acetylmuramoyl-pentapeptide-transferase: mraY.
* MurAc(oyl-L-Ala-D-gamma-Glu-L-Lys-D-Ala-D-Ala)-diphospho-undecaprenol <=> Undecaprenyl-diphospho-N-acetylmuramoyl-(N-acetylglucosamine)-L-alanyl-gamma-D-glutamyl-L-lysyl-D-alanyl-D-alanine. MurAc(oyl-L-Ala-D-gamma-Glu-L-Lys-D-Ala-D-Ala)-diphospho-undecaprenol + UDP-N-acetyl-alpha-D-glucosamine <=> Undecaprenyl-diphospho-N-acetylmuramoyl-(N-acetylglucosamine)-L-alanyl-gamma-D-glutamyl-L-lysyl-D-alanyl-D-alanine + UDP (R05662, EC 2.4.1.227). Catalysed by UDP-N-acetylglucosamine--N-acetylmuramyl-(pentapeptide) pyrophosphoryl-undecaprenol N-acetylglucosamine transferase: murG.
* XTP <=> Xanthosine 5'-phosphate. XTP + H2O <=> Xanthosine 5'-phosphate + Diphosphate (R02720, EC 3.6.1.66). Catalysed by XTP/dITP diphosphohydrolase: rdgB.
* Pantetheine <=> Pantetheine 4'-phosphate. ATP + Pantetheine <=> ADP + Pantetheine 4'-phosphate (R02971, EC 2.7.1.33). Catalysed by type I pantothenate kinase: coaA.
* UDP-N-acetylmuramoyl-L-alanine <=> UDP-N-acetylmuramate. ATP + UDP-N-acetylmuramate + L-Alanine <=> ADP + Orthophosphate + UDP-N-acetylmuramoyl-L-alanine (R03193, EC 6.3.2.8). Catalysed by UDP-N-acetylmuramate--alanine ligase: murC (BN855_1350).
* O-Acetyl-L-homoserine <=> L-Cystathionine. O-Acetyl-L-homoserine + L-Cysteine <=> L-Cystathionine + Acetate (R03217, EC 2.5.1.48). Catalysed by cystathionine gamma-synthase: metB.
* 3-Hydroxyphenylacetate <=> 3,4-Dihydroxyphenylacetate. 3-Hydroxyphenylacetate + Oxygen + NADH + H+ <=> 3,4-Dihydroxyphenylacetate + NAD+ + H2O (R03299, EC 1.14.14.9). Catalysed by 4-hydroxyphenylacetate 3-monooxygenase: BN855_10540; flavin reductase (NADH): hpaC.
* 2',3'-Cyclic AMP <=> 3'-AMP. 2',3'-Cyclic AMP + H2O <=> 3'-AMP (R03537, EC 3.1.4.16). Catalysed by 2',3'-cyclic-nucleotide 2'-phosphodiesterase / 3'-nucleotidase: cpdB (BN855_44750).
* 3'-AMP <=> Adenosine. 3'-AMP + H2O <=> Adenosine + Orthophosphate (R01562, EC 3.1.3.6). Catalysed by 2',3'-cyclic-nucleotide 2'-phosphodiesterase / 3'-nucleotidase: cpdB; 5'/3'-nucleotidase: surE.
* 2',3'-Cyclic UMP <=> 3'-UMP. 2',3'-Cyclic UMP + H2O <=> 3'-UMP (R03538, EC 3.1.4.16). Catalysed by 2',3'-cyclic-nucleotide 2'-phosphodiesterase / 3'-nucleotidase: cpdB.
* 3'-UMP <=> Uridine. 3'-UMP + H2O <=> Uridine + Orthophosphate (R01877, EC 3.1.3.6). Catalysed by 2',3'-cyclic-nucleotide 2'-phosphodiesterase / 3'-nucleotidase: cpdB; 5'/3'-nucleotidase: surE.
* Carbamate <=> Carbamoyl phosphate. ATP + Carbamate <=> ADP + Carbamoyl phosphate (R01395, EC 2.7.2.2, 6.3.5.5). Catalysed by carbamate kinase: arcC, BN855_5310; carbamoyl-phosphate synthase large subunit: carB; carbamoyl-phosphate synthase small subunit: carA.
* L-Selenocysteine <=> L-Alanine + Hydrogen selenide. L-Selenocysteine + Reduced acceptor <=> Hydrogen selenide + L-Alanine + Acceptor (R03599, EC 4.4.1.16). Catalysed by cysteine desulfurase / selenocysteine lyase: BN855_14100.
* Hydrogen selenide <=> Selenophosphoric acid. ATP + Hydrogen selenide + H2O <=> AMP + Selenophosphoric acid + Orthophosphate (R03595, EC 2.7.9.3). Catalysed by selenide, water dikinase: selD (BN855_13310).
* Selenophosphoric acid <=> L-Selenocysteinyl-tRNA(Sec). L-Seryl-tRNA(Sec) + Selenophosphoric acid <=> L-Selenocysteinyl-tRNA(Sec) + Orthophosphate (R08219, EC 2.9.1.1). Catalysed by L-seryl-tRNA(Ser) seleniumtransferase: selA (BN855_37720), BN855_45210.
* Linoleate <=> Phosphatidylcholine. Phosphatidylcholine + H2O <=> 1-Acyl-sn-glycero-3-phosphocholine + Linoleate (R07064, EC 3.1.1.4). Catalysed by phospholipase A1/A2: BN855_40280.
* Glutaminyl-tRNA <=> L-Glutamine. ATP + L-Glutamine + tRNA(Gln) <=> AMP + Diphosphate + Glutaminyl-tRNA (R03652, EC 6.1.1.18). Catalysed by glutaminyl-tRNA synthetase: glnS (BN855_6720).
* Phylloquinone <=> Phylloquinol. Phylloquinone + NADH + H+ <=> Phylloquinol + NAD+ (R03816, EC 1.6.5.2). Catalysed by NAD(P)H dehydrogenase (quinone): wraB; NAD(P)H dehydrogenase (quinone): BN855_44730.
* 2',3'-Cyclic CMP <=> 3'-CMP. 2',3'-Cyclic CMP + H2O <=> 3'-CMP (R03929, EC 3.1.4.16). Catalysed by 2',3'-cyclic-nucleotide 2'-phosphodiesterase / 3'-nucleotidase: cpdB.
* 3'-CMP <=> Cytidine. 3'-CMP + H2O <=> Cytidine + Orthophosphate (R02370, EC 3.1.3.6). Catalysed by 2',3'-cyclic-nucleotide 2'-phosphodiesterase / 3'-nucleotidase: cpdB; 5'/3'-nucleotidase: surE.
* 3-Hydroxyisovaleryl-CoA <=> 3-Methylcrotonyl-CoA. 3-Hydroxyisovaleryl-CoA <=> 3-Methylcrotonyl-CoA + H2O (R04137, EC 4.2.1.17). Catalysed by 3-hydroxyacyl-CoA dehydrogenase / enoyl-CoA hydratase / 3-hydroxybutyryl-CoA epimerase: fadJ; 3-hydroxyacyl-CoA dehydrogenase / enoyl-CoA hydratase / 3-hydroxybutyryl-CoA epimerase / enoyl-CoA isomerase: fadB.
* 2-Aminoethylphosphonate <=> Phosphonoacetaldehyde. 2-Aminoethylphosphonate + Pyruvate <=> Phosphonoacetaldehyde + L-Alanine (R04152, EC 2.6.1.37). Catalysed by 2-aminoethylphosphonate-pyruvate transaminase: phnW (BN855_4280).
* alpha-D-Galactosyl-(1->4)-beta-D-galactosyl-(1->4)-beta-D-glucosyl-(1<->1)-ceramide <=> Lactosylceramide. alpha-D-Galactosyl-(1->4)-beta-D-galactosyl-(1->4)-beta-D-glucosyl-(1<->1)-ceramide + H2O <=> D-Galactose + Lactosylceramide (R03618, EC 3.2.1.22). Catalysed by alpha-galactosidase: BN855_43730.
* (2S,3S)-3-Hydroxy-2-methylbutanoyl-CoA <=> 2-Methylacetoacetyl-CoA. (2S,3S)-3-Hydroxy-2-methylbutanoyl-CoA + NAD+ <=> 2-Methylacetoacetyl-CoA + NADH + H+ (R04203, EC 1.1.1.35). Catalysed by 3-hydroxyacyl-CoA dehydrogenase / enoyl-CoA hydratase / 3-hydroxybutyryl-CoA epimerase: fadJ; 3-hydroxyacyl-CoA dehydrogenase / enoyl-CoA hydratase / 3-hydroxybutyryl-CoA epimerase / enoyl-CoA isomerase: fadB.
* (2S,3S)-3-Hydroxy-2-methylbutanoyl-CoA <=> 2-Methylbut-2-enoyl-CoA. (2S,3S)-3-Hydroxy-2-methylbutanoyl-CoA <=> 2-Methylbut-2-enoyl-CoA + H2O (R04204, EC 4.2.1.17). Catalysed by 3-hydroxyacyl-CoA dehydrogenase / enoyl-CoA hydratase / 3-hydroxybutyryl-CoA epimerase: fadJ; 3-hydroxyacyl-CoA dehydrogenase / enoyl-CoA hydratase / 3-hydroxybutyryl-CoA epimerase / enoyl-CoA isomerase: fadB.
* 2-Methylbut-2-enoyl-CoA <=> (S)-2-Methylbutanoyl-CoA. (S)-2-Methylbutanoyl-CoA + Acceptor <=> 2-Methylbut-2-enoyl-CoA + Reduced acceptor (R03172, EC 1.3.8.7). Catalysed by acyl-CoA dehydrogenase: BN855_8370.
* L-Selenocysteine <=> L-Selenocystathionine. O-Phosphorylhomoserine + L-Selenocysteine <=> L-Selenocystathionine + Orthophosphate (R04944, EC 2.5.1.48). Catalysed by cystathionine gamma-synthase: metB.
* L-Selenocystathionine <=> Selenohomocysteine. L-Selenocystathionine + H2O <=> Selenohomocysteine + Ammonia + Pyruvate (R04941, EC 4.4.1.13). Catalysed by cysteine-S-conjugate beta-lyase: metC; cysteine-S-conjugate beta-lyase: BN855_16020.
* Selenohomocysteine <=> L-Selenomethionine. Selenohomocysteine + 5-Methyltetrahydropteroyltri-L-glutamate <=> L-Selenomethionine + Tetrahydropteroyltri-L-glutamate (R09365, EC 2.1.1.13, 2.1.1.14). Catalysed by 5-methyltetrahydrofolate--homocysteine methyltransferase: metH; 5-methyltetrahydropteroyltriglutamate--homocysteine methyltransferase: metE.
* L-Selenomethionine <=> Selenomethionyl-tRNA(Met). ATP + L-Selenomethionine + tRNA(Met) <=> AMP + Diphosphate + Selenomethionyl-tRNA(Met) (R04773, EC 6.1.1.10). Catalysed by methionyl-tRNA synthetase: BN855_22450.
* L-Selenocysteine <=> L-Selenocystathionine. O-Succinyl-L-homoserine + L-Selenocysteine <=> L-Selenocystathionine + Succinate (R04946, EC 2.5.1.48). Catalysed by cystathionine gamma-synthase: metB.
* 2',3'-Cyclic GMP <=> Guanosine 3'-phosphate. 2',3'-Cyclic GMP + H2O <=> Guanosine 3'-phosphate (R05135, EC 3.1.4.16). Catalysed by 2',3'-cyclic-nucleotide 2'-phosphodiesterase / 3'-nucleotidase: cpdB.
* Guanosine 3'-phosphate <=> Guanosine. Guanosine 3'-phosphate + H2O <=> Guanosine + Orthophosphate (R02148, EC 3.1.3.6). Catalysed by 2',3'-cyclic-nucleotide 2'-phosphodiesterase / 3'-nucleotidase: cpdB; 5'/3'-nucleotidase: surE.
* trans-3-Chloroallyl aldehyde <=> trans-3-Chloro-2-propene-1-ol. trans-3-Chloro-2-propene-1-ol + NAD+ <=> trans-3-Chloroallyl aldehyde + NADH + H+ (R05233, EC 1.1.1.1). Catalysed by S-(hydroxymethyl)glutathione dehydrogenase / alcohol dehydrogenase: BN855_16730; acetaldehyde dehydrogenase / alcohol dehydrogenase: adhE; alcohol dehydrogenase, propanol-preferring: adhP; alcohol dehydrogenase: BN855_41150.
* cis-3-Chloroallyl aldehyde <=> cis-3-Chloro-2-propene-1-ol. cis-3-Chloro-2-propene-1-ol + NAD+ <=> cis-3-Chloroallyl aldehyde + NADH + H+ (R05234, EC 1.1.1.1). Catalysed by S-(hydroxymethyl)glutathione dehydrogenase / alcohol dehydrogenase: BN855_16730; acetaldehyde dehydrogenase / alcohol dehydrogenase: adhE; alcohol dehydrogenase, propanol-preferring: adhP; alcohol dehydrogenase: BN855_41150.
* Chloroacetic acid <=> Glycolate. Chloroacetic acid + H2O <=> Glycolate + Hydrochloric acid (R05287, EC 3.8.1.3). Catalysed by haloacetate dehalogenase: deh (BN855_3240).
* cis-2-Chloro-4-carboxymethylenebut-2-en-1,4-olide <=> 2-Chloromaleylacetate. cis-2-Chloro-4-carboxymethylenebut-2-en-1,4-olide + H2O <=> 2-Chloromaleylacetate (R05511, EC 3.1.1.45). Catalysed by carboxymethylenebutenolidase: dlhH.
* D-Galactarate <=> 5-Dehydro-4-deoxy-D-glucarate. D-Galactarate <=> 5-Dehydro-4-deoxy-D-glucarate + H2O (R05608, EC 4.2.1.42). Catalysed by galactarate dehydratase: garD (BN855_33310); L-talarate/galactarate dehydratase: BN855_37920.
* Reduced riboflavin <=> Riboflavin. Reduced riboflavin + NADP+ <=> Riboflavin + NADPH + H+ (R05707, EC 1.5.1.41). Catalysed by NAD(P)H-flavin reductase: BN855_40510.
* Cobalt-precorrin 3 <=> Cobalt-precorrin 4. Cobalt-precorrin 3 + S-Adenosyl-L-methionine <=> Cobalt-precorrin 4 + S-Adenosyl-L-homocysteine (R05809, EC 2.1.1.131). Catalysed by precorrin-3B C17-methyltransferase / cobalt-factor III methyltransferase: cbiH.
* D-Sorbitol <=> Sorbitol 6-phosphate. Protein N(pi)-phospho-L-histidine + D-Sorbitol <=> Protein histidine + Sorbitol 6-phosphate (R05820, EC 2.7.1.198). Catalysed by glucitol/sorbitol PTS system EIIA component: srlB (BN855_28710); glucitol/sorbitol PTS system EIIB component: BN855_28700; glucitol/sorbitol PTS system EIIC component: BN855_28690.
* Sorbitol 6-phosphate <=> D-Fructose 6-phosphate. Sorbitol 6-phosphate + NAD+ <=> D-Fructose 6-phosphate + NADH + H+ (R07133, EC 1.1.1.140). Catalysed by sorbitol-6-phosphate 2-dehydrogenase: srlD (BN855_28720).
* L-Allothreonine <=> Glycine. L-Allothreonine <=> Glycine + Acetaldehyde (R06171, EC 4.1.2.48). Catalysed by threonine aldolase: ltaE.
* Quinate <=> 3-Dehydroquinate. Quinate + NADP+ <=> 3-Dehydroquinate + NADPH + H+ (R06846, EC 1.1.1.282). Catalysed by quinate/shikimate dehydrogenase: BN855_13970.
* 1-(1-Alkenyl)-sn-glycero-3-phosphoethanolamine <=> O-1-Alk-1-enyl-2-acyl-sn-glycero-3-phosphoethanolamine. O-1-Alk-1-enyl-2-acyl-sn-glycero-3-phosphoethanolamine + H2O <=> 1-(1-Alkenyl)-sn-glycero-3-phosphoethanolamine + Carboxylate (R07379, EC 3.1.1.4). Catalysed by phospholipase A1/A2: BN855_40280.
* (R)-Lipoate <=> Lipoyl-AMP. ATP + (R)-Lipoate <=> Diphosphate + Lipoyl-AMP (R07770, EC 6.3.1.20). Catalysed by lipoate---protein ligase: BN855_46480.
* 4-Fluoromuconolactone <=> 2-Maleylacetate. 4-Fluoromuconolactone + H2O <=> 2-Maleylacetate + Hydrofluoric acid (R08121, EC 3.1.1.45). Catalysed by carboxymethylenebutenolidase: dlhH.
* FADH2 <=> FAD. FADH2 + NAD+ <=> FAD + NADH + H+ (R09748, EC 1.5.1.36). Catalysed by flavin reductase (NADH): hpaC.
* Reduced riboflavin <=> Riboflavin. Reduced riboflavin + NAD+ <=> Riboflavin + NADH + H+ (R09750, EC 1.5.1.36, 1.5.1.41). Catalysed by flavin reductase (NADH): hpaC; NAD(P)H-flavin reductase: BN855_40510.
* 1D-chiro-Inositol <=> 1-Keto-D-chiro-inositol. 1D-chiro-Inositol + NAD+ <=> 1-Keto-D-chiro-inositol + NADH + H+ (R09951, EC 1.1.1.369). Catalysed by myo-inositol 2-dehydrogenase / D-chiro-inositol 1-dehydrogenase: BN855_45000, BN855_45080.
* 1-Keto-D-chiro-inositol <=> 2,4,6/3,5-Pentahydroxycyclohexanone (R09952, EC 5.3.99.11). Catalysed by 2-keto-myo-inositol isomerase: BN855_45020, BN855_45100.
* Linamarin <=> Acetone cyanohydrin. Linamarin + H2O <=> Acetone cyanohydrin + beta-D-Glucose (R10040, EC 3.2.1.21). Catalysed by beta-glucosidase: BN855_22560.
* Biotin sulfoxide <=> Biotin. Biotin sulfoxide + NADPH + H+ <=> Biotin + NADP+ + H2O (R10127, EC 1.-.-.-). Catalysed by biotin/methionine sulfoxide reductase: BN855_37260.
* Propane-1,2-diol <=> Hydroxyacetone. Propane-1,2-diol + NAD+ <=> Hydroxyacetone + NADH + H+ (R10717, EC 1.1.1.6). Catalysed by glycerol dehydrogenase: BN855_36020, BN855_41870.
* L-Allothreonine <=> L-2-Amino-3-oxobutanoic acid. L-Allothreonine + NADP+ <=> L-2-Amino-3-oxobutanoic acid + NADPH + H+ (R10851, EC 1.1.1.381). Catalysed by 3-hydroxy acid dehydrogenase / malonic semialdehyde reductase: BN855_15510.
* (S)-2-Aminobutanoate <=> 2-Oxobutanoate. (S)-2-Aminobutanoate + 2-Oxoglutarate <=> 2-Oxobutanoate + L-Glutamate (R10991, EC 2.6.1.42). Catalysed by branched-chain amino acid aminotransferase: BN855_39820.
* (S)-2-Aminobutanoate <=> gamma-L-Glutamyl-L-2-aminobutyrate. ATP + L-Glutamate + (S)-2-Aminobutanoate <=> ADP + Orthophosphate + gamma-L-Glutamyl-L-2-aminobutyrate (R10993, EC 6.3.2.2). Catalysed by glutamate---cysteine ligase: gshA.
* gamma-L-Glutamyl-L-2-aminobutyrate <=> Ophthalmate. ATP + gamma-L-Glutamyl-L-2-aminobutyrate + Glycine <=> ADP + Orthophosphate + Ophthalmate (R10994, EC 6.3.2.3). Catalysed by glutathione synthase: gshB.
* (R)-Lipoate <=> Enzyme N6-(lipoyl)lysine. ATP + (R)-Lipoate + [Lipoyl-carrier protein]-L-lysine <=> Protein N6-(lipoyl)lysine + AMP + Diphosphate (R11143, EC 6.3.1.20). Catalysed by lipoate---protein ligase: BN855_46480.
* H. pylori KDO2-lipid IVA <=> Stearoyl-KDO2-lipid IVA. Octadecanoyl-[acyl-carrier protein] + H. pylori KDO2-lipid IVA <=> Stearoyl-KDO2-lipid IVA + Acyl-carrier protein (R12193, EC 2.3.1.-). Catalysed by Kdo2-lipid IVA lauroyltransferase/acyltransferase: htrB.
* Acyl-[acyl-carrier protein] <=> Acyl phosphate. Acyl-[acyl-carrier protein] + Orthophosphate <=> Acyl phosphate + Acyl-carrier protein (R12240, EC 2.3.1.274). Catalysed by phosphate acyltransferase: BN855_11520.
* (R)-Lipoate <=> Lipoylprotein. ATP + (R)-Lipoate + Glycine cleavage system H <=> Lipoylprotein + AMP + Diphosphate (R12433, EC 6.3.1.20). Catalysed by lipoate---protein ligase: BN855_46480.
* Dihydrolipoate <=> Dihydrolipoyl-AMP. ATP + Dihydrolipoate <=> Dihydrolipoyl-AMP + Diphosphate (R12434). Catalysed by lipoate---protein ligase: BN855_46480.
* Daidzin <=> Daidzein. Daidzin + H2O <=> Daidzein + beta-D-Glucose (R13051, EC 3.2.1.21). Catalysed by beta-glucosidase: BN855_22560.
* Acyl-[acyl-carrier protein] + Malonyl-[acyl-carrier protein] <=> 3-Oxoacyl-[acyl-carrier protein] + CO2 + Acyl-carrier protein (R02768, EC 2.3.1.179, 2.3.1.41). Catalysed by 3-oxoacyl-[acyl-carrier-protein] synthase I: BN855_24640; 3-oxoacyl-[acyl-carrier-protein] synthase II: fabF.

## Other genes on the map
* BN855_7190: putative membrane protein, STY0788 [K00424; EC 7.1.1.7]
* atpB (BN855_39570): ATP synthase A chain [K02108]
* BN855_39550: ATP synthase subunit B [K02109]
* atpE (BN855_39560): ATP synthase subunit C [K02110]
* atpA (BN855_39530): ATP synthase F1, alpha subunit [K02111; EC 7.1.2.2, 7.2.2.1]
* atpD (BN855_39510): ATP synthase F1, beta subunit [K02112; EC 7.1.2.2, 7.2.2.1]
* atpH (BN855_39540): ATP synthase delta subunit [K02113]
* atpC (BN855_39500): membrane-bound ATP synthase, F1 sector,epsilon-subunit [K02114]
* atpG (BN855_39520): ATP synthase F1, gamma subunit [K02115]
* cyoC (BN855_4380): cytochrome o ubiquinol oxidase, subunit III [K02299]
* cyoD (BN855_4370): cytochrome o ubiquinol oxidase C subunit [K02300]
* fucU (BN855_30400): conserved protein of fucose operon [K02431; EC 5.1.3.29]
* nagB (BN855_6700): glucosamine-6-phosphate isomerase [K02564; EC 3.5.99.6]
* BN855_38140: lipopolysaccharide 1,6-galactosyltransferase [K02840; EC 2.4.1.-]
* rfaC (BN855_38070): lipopolysaccharide heptosyltransferase I [K02841; EC 2.4.99.23]
* BN855_38060: hypothetical protein [K02843; EC 2.4.99.24]
* BN855_38170: hypothetical protein [K02844; EC 2.4.1.-]
* BN855_38080: O-antigen ligase [K02847; EC 2.4.99.26]
* BN855_38160: hypothetical protein [K02848; EC 2.7.1.235]
* BN855_38180: putative lipopolysaccharide heptosyltransferase III [K02849; EC 2.4.99.25]
* BN855_38110: lipopolysaccharide core biosynthesis protein RfaY [K02850; EC 2.7.1.-]
* BN855_38130: lipopolysaccharide 1,3-galactosyltransferase [K03278; EC 2.4.1.44]
* BN855_38120: lipopolysaccharide 1,2-glucosyltransferase [K03279; EC 2.4.1.58]
* BN855_38090: lipopolysaccharide 1,2-N-acetylglucosaminetransferase [K03280; EC 2.4.1.56]
* BN855_39110: hypothetical protein [K03532]
* BN855_39090: chaperone protein TorD [K03533]
* ftsI (BN855_1280): peptidoglycan synthetase FtsI [K03587; EC 3.4.16.4]
* BN855_18930: hypothetical protein [K03587; EC 3.4.16.4]
* mtgA (BN855_34040): monofunctional biosynthetic peptidoglycan transglycosylase [K03814; EC 2.4.99.28]
* ndh (BN855_11720): NADH dehydrogenase [K03885; EC 1.6.5.9]
* mrcB (BN855_2040): penicillin-binding protein 1B [K05365; EC 2.4.99.28, 3.4.16.4]
* mrcA (BN855_35710): penicillin-binding protein 1A [K05366; EC 2.4.99.28, 3.4.16.4]
* pbpC (BN855_26170): penicillin-binding protein 1C [K05367; EC 2.4.99.28]
* BN855_19970: hypothetical protein [K05515; EC 3.4.16.4]
* BN855_6340: penicillin-binding protein 2 [K05515; EC 3.4.16.4]
* dacD (BN855_21470): DD-carboxypeptidase [K07258; EC 3.4.16.4]
* dacA (BN855_6310): serine-type D-Ala-D-Ala carboxypeptidase [K07258; EC 3.4.16.4]
* dacC (BN855_8440): D-alanyl-D-alanine carboxypeptidase; penicillin-binding protein 6a [K07258; EC 3.4.16.4]
* dacB (BN855_33770): D-alanyl-D-alanine carboxypeptidase [K07259; EC 3.4.16.4, 3.4.21.-]
* yihQ (BN855_40850): putative alpha-xylosidase [K15922; EC 3.2.1.199]
* BN855_25630: beta-lactamase [K21469; EC 3.4.16.4]
* BN855_33540: sterol-binding protein [K24843]
* yihR (BN855_40860): putative aldose-1-epimerase [K28636; EC 5.1.3.43]
* ycgM (BN855_18700): putative Fumarylacetoacetate (FAA) hydrolase family [K29029; EC 5.3.2.2]
* BN855_37870: hypothetical protein [K29125; EC 1.1.5.15]

This pathway is Metabolic pathways - Salmonella enterica subsp. enterica serovar Bovismorbificans.
KEGG pathway senb01100

## Modules complete in this genome
* Valine/isoleucine biosynthesis, pyruvate => valine / 2-oxobutanoate => isoleucine (M00019)
* Serine biosynthesis, glycerate-3P => serine (M00020)
* Cysteine biosynthesis, serine => cysteine (M00021)
* Shikimate pathway, phosphoenolpyruvate + erythrose-4P => chorismate (M00022)
* Tryptophan biosynthesis, chorismate => tryptophan (M00023)
* Phenylalanine biosynthesis, chorismate => phenylpyruvate => phenylalanine (M00024)
* Tyrosine biosynthesis, chorismate => HPP => tyrosine (M00025)
* Riboflavin biosynthesis, plants and bacteria, GTP => riboflavin/FMN/FAD (M00125)
* Tetrahydrofolate biosynthesis, GTP => THF (M00126)
* Fumarate reductase, prokaryotes (M00150)
* C10-C20 isoprenoid biosynthesis, bacteria (M00364)
* Histidine biosynthesis, PRPP => histidine (M00026)
* Ornithine biosynthesis, glutamate => ornithine (M00028)
* Thiamine biosynthesis, prokaryotes, AIR (+ DXP/tyrosine) => TMP/TPP (M00127)
* De novo purine biosynthesis, PRPP + glutamine => IMP (M00048)
* Adenine ribonucleotide biosynthesis, IMP => ADP,ATP (M00049)
* Guanine ribonucleotide biosynthesis, IMP => GDP,GTP (M00050)
* De novo pyrimidine biosynthesis, glutamine (+ PRPP) => UMP (M00051)
* Pyrimidine ribonucleotide biosynthesis, UMP => UDP/UTP,CDP/CTP (M00052)
* Deoxyribonucleotide biosynthesis, ADP/GDP/CDP/UDP => dATP/dGTP/dCTP/dUTP (M00053)
* beta-Oxidation, acyl-CoA synthesis (M00086)
* Polyamine biosynthesis, arginine => agmatine => putrescine => spermidine (M00133)
* KDO2-lipid A biosynthesis, Raetz pathway, LpxL-LpxM type (M00060)
* Glucuronate degradation, glucuronate => pyruvate + glyceraldehyde-3P (M00061)
* CMP-KDO biosynthesis, ribulose-5P => CMP-KDO (M00063)
* ADP-LDmanHep biosynthesis, sedoheptulose-7P => ADP-LDmanHep (M00064)
* Cytochrome bd ubiquinol oxidase (M00153)
* Histidine degradation, histidine => N-formiminoglutamate => glutamate (M00045)
* NADH:quinone oxidoreductase, prokaryotes (M00144)
* Succinate dehydrogenase, prokaryotes (M00149)
* Citrate cycle, first carbon oxidation, oxaloacetate => 2-oxoglutarate (M00010)
* Citrate cycle, second carbon oxidation, 2-oxoglutarate => oxaloacetate (M00011)
* Glyoxylate cycle (M00012)
* Glycolysis, core module involving three-carbon compounds (M00002)
* Gluconeogenesis, oxaloacetate => fructose-6P (M00003)
* Pentose phosphate pathway (Pentose phosphate cycle) (M00004)
* PRPP biosynthesis, ribose-5P => PRPP (M00005)
* Pentose phosphate pathway, oxidative phase, glucose-6P => ribulose-5P (M00006)
* Glycolysis (Embden-Meyerhof pathway), glucose => pyruvate (M00001)
* NAD biosynthesis, aspartate => quinolinate => NAD (M00115)
* Menaquinone biosynthesis, chorismate (+ polyprenyl-PP) => menaquinol (M00116)
* Ubiquinone biosynthesis, prokaryotes, chorismate (+ polyprenyl-PP) => ubiquinol (M00117)
* Glutathione biosynthesis, glutamate => glutathione (M00118)
* Pantothenate biosynthesis, valine/L-aspartate => pantothenate (M00119)
* Pentose phosphate pathway, non-oxidative phase, fructose-6P => ribose-5P (M00007)
* Entner-Doudoroff pathway, glucose-6P => glyceraldehyde-3P + pyruvate (M00008)
* Citrate cycle (TCA cycle, Krebs cycle) (M00009)
* Proline biosynthesis, glutamate => proline (M00015)
* Lysine biosynthesis, succinyl-DAP pathway, aspartate => lysine (M00016)
* Methionine biosynthesis, aspartate => homoserine => methionine (M00017)
* Threonine biosynthesis, aspartate => homoserine => threonine (M00018)
* Coenzyme A biosynthesis, pantothenate => CoA (M00120)
* Heme biosynthesis, plants and bacteria, glutamate => heme (M00121)
* Cobalamin biosynthesis, cobyrinate a,c-diamide => cobalamin (M00122)
* Biotin biosynthesis, pimeloyl-ACP/CoA => biotin (M00123)
* Pyridoxal phosphate biosynthesis, erythrose-4P => pyridoxal-P (M00124)
* C5 isoprenoid biosynthesis, non-mevalonate pathway (M00096)
* Assimilatory sulfate reduction, sulfate => H2S (M00176)
* Homoprotocatechuate degradation, homoprotocatechuate => 2-oxohept-3-enedioate (M00533)
* UDP-Glc biosynthesis, Glc => UDP-Glc (M00549)
* Ascorbate degradation, ascorbate => D-xylulose-5P (M00550)
* Galactonate degradation, De Ley-Doudoroff pathway, galactonate => glycerate-3P (M00552)
* Glycine cleavage system (M00621)
* Galactose degradation, Leloir pathway, galactose => alpha-D-glucose-1P (M00632)
* Und-P-alpha-L-Ara4N biosynthesis, UDP-Glc => UDP-L-Ara4FN => Und-P-alpha-L-Ara4N (M00761)
* Cytochrome o ubiquinol oxidase (M00417)
* UDP-Gal biosynthesis, Gal => UDP-Gal (M00554)
* Trehalose biosynthesis, D-glucose-1P => trehalose (M00565)
* Isoleucine biosynthesis, threonine => 2-oxobutanoate => isoleucine (M00570)
* Pimeloyl-ACP biosynthesis, BioC-BioH pathway, malonyl-ACP => pimeloyl-ACP (M00572)
* F-type ATPase, prokaryotes and chloroplasts (M00157)
* Phosphate acetyltransferase-acetate kinase pathway, acetyl-CoA => acetate (M00579)
* Leucine biosynthesis, 2-oxoisovalerate => 2-oxoisocaproate (M00432)
* Fatty acid biosynthesis, initiation (M00082)
* Fatty acid biosynthesis, elongation (M00083)
* CAM (Crassulacean acid metabolism), dark (M00168)
* Pyruvate oxidation, pyruvate => acetyl-CoA (M00307)
* beta-Oxidation (M00087)
* Phosphatidylethanolamine (PE) biosynthesis, PA => PS => PE (M00093)
* Arginine biosynthesis, ornithine => arginine (M00844)
* Siroheme biosynthesis, glutamyl-tRNA => siroheme (M00846)
* Glycogen degradation, glycogen => glucose-6P (M00855)
* dTDP-L-Rha biosynthesis, Glc-1P => dTDP-L-Rha (M00793)
* Glycogen biosynthesis, glucose-1P => glycogen/starch (M00854)
* Arginine succinyltransferase pathway, arginine => glutamate (M00879)
* Lipoic acid biosynthesis, plants and bacteria, octanoyl-ACP => dihydrolipoyl-E2/H (M00881)
* Molybdenum cofactor biosynthesis, GTP => molybdenum cofactor (M00880)
* Pyrimidine deoxyribonucleotide biosynthesis, UDP => dTTP (M00938)
* Proline degradation, proline => glutamate (M00970)
* Lysine degradation, bacteria, L-lysine => succinate (M00956)
* UDP-GlcNAc biosynthesis, prokaryotes, Fru-6P => UDP-GlcNAc (M00909)
* Thiamine salvage pathway, HMP/HET => TMP (M00899)
* Ubiquinone biosynthesis, O2-independent, prokaryotes, chorismate (+ polyprenyl-PP) => ubiquinol (M00989)
* UDP-MurNAc biosynthesis, Fru-6P => UDP-MurNAc (M00995)
* GDP-L-Fuc biosynthesis, GDP-Man => GDP-L-Fuc (M01016)
* CDP-Abe biosynthesis, Glc-1P => CDP-Abe (M01030)
* PreQ1 biosynthesis, GTP => 7-Aminomethyl-7-deazaguanine (M00988)
* Sulfoquinovose degradation, sulfoglycolytic Embden-Meyerhof pathway, beta-sulfoquinovose => (S)-DHPS (M01049)
* UDP-ManNAcA biosynthesis, UDP-GlcNAc => UDP-ManNAcA (M01014)
* dTDP-D-Fuc4NAc biosynthesis, Glc-1P => dTDP-D-Fuc4NAc (M01025)
* Methylcitrate cycle (M00982)
* GDP-Man biosynthesis, Fru-6P => GDP-Man (M01000)

## Related pathways
* Glycolysis / Gluconeogenesis; Citrate cycle (TCA cycle); Pentose phosphate pathway; Pentose and glucuronate interconversions; Fructose and mannose metabolism; Galactose metabolism; Ascorbate and aldarate metabolism; Fatty acid biosynthesis; Fatty acid degradation; Ubiquinone and other terpenoid-quinone biosynthesis; Oxidative phosphorylation; Arginine biosynthesis; Purine metabolism; Pyrimidine metabolism; Alanine, aspartate and glutamate metabolism; Glycine, serine and threonine metabolism; Monobactam biosynthesis; Cysteine and methionine metabolism; Valine, leucine and isoleucine degradation; Valine, leucine and isoleucine biosynthesis; Lysine biosynthesis; Lysine degradation; Arginine and proline metabolism; Carbapenem biosynthesis; Histidine metabolism; Tyrosine metabolism; Phenylalanine metabolism; Chlorocyclohexane and chlorobenzene degradation; Benzoate degradation; Fluorobenzoate degradation; Tryptophan metabolism; Phenylalanine, tyrosine and tryptophan biosynthesis; Novobiocin biosynthesis; beta-Alanine metabolism; Taurine and hypotaurine metabolism; Phosphonate and phosphinate metabolism; Selenocompound metabolism; Cyanoamino acid metabolism; D-Amino acid metabolism; Glutathione metabolism; Starch and sucrose metabolism; Amino sugar and nucleotide sugar metabolism; Streptomycin biosynthesis; Polyketide sugar unit biosynthesis; Acarbose and validamycin biosynthesis; Lipopolysaccharide biosynthesis; O-Antigen nucleotide sugar biosynthesis; O-Antigen repeat unit biosynthesis; Exopolysaccharide biosynthesis; Peptidoglycan biosynthesis; Teichoic acid biosynthesis; Glycerolipid metabolism; Inositol phosphate metabolism; Glycerophospholipid metabolism; Ether lipid metabolism; alpha-Linolenic acid metabolism; Sphingolipid metabolism; Pyruvate metabolism; Toluene degradation; Chloroalkane and chloroalkene degradation; Naphthalene degradation; Aminobenzoate degradation; Glyoxylate and dicarboxylate metabolism; Nitrotoluene degradation; Propanoate metabolism; Styrene degradation; Butanoate metabolism; C5-Branched dibasic acid metabolism; One carbon pool by folate; Methane metabolism; Carbon fixation by Calvin cycle; Other carbon fixation pathways; Thiamine metabolism; Riboflavin metabolism; Vitamin B6 metabolism; Nicotinate and nicotinamide metabolism; Pantothenate and CoA biosynthesis; Biotin metabolism; Lipoic acid metabolism; Folate biosynthesis; Porphyrin metabolism; Terpenoid backbone biosynthesis; Pinene, camphor and geraniol degradation; Nitrogen metabolism; Sulfur metabolism; Caprolactam degradation; Degradation of flavonoids; Biosynthesis of various plant secondary metabolites; Biosynthesis of unsaturated fatty acids; Biosynthesis of siderophore group nonribosomal peptides
